Pyruvate metabolism in Gardnerella vaginalis
Subsystem of 2702.487 (emmamglass/bacterialvaginosis_interactions), a genome-scale metabolic model of Gardnerella vaginalis. It holds 4 reactions and 4 genes.
The model file names no subsystems; reactions are grouped by the subsystem or pathway that their identifiers have in BiGG, VMH, KEGG or MetaCyc, so a group may be only a fragment of its pathway.
The model names genes by KEGG entries, such as hde:HDEF_2129. These are probably homologs, not this organism's own genes.

1. Glyoxalase Ii, EC 3.1.2.6
   (R)-S-Lactoylglutathione + H2O <-> GSH + D-Lactate + H+  (cytosol)
   Genes: hde:HDEF_2129

2. NTP:pyruvate O2-phosphotransferase, EC 2.7.1.40
   NTP + Pyruvate <-> NDP + Phosphoenolpyruvate + H+  (cytosol)
   Genes: gva:HMPREF0424_0607

3. Phosphoenolpyruvate Carboxylase, EC 4.1.1.31
   H2O + CO2 + Phosphoenolpyruvate <-> Phosphate + Oxaloacetate + H+  (cytosol)
   Genes: gva:HMPREF0424_0018

4. Pyruvate Formate Lyase, EC 2.3.1.54
   CoA + Pyruvate <-> Acetyl-CoA + Formate  (cytosol)
   Genes: gva:HMPREF0424_0886

Genes: hde:HDEF_2129, gva:HMPREF0424_0607, gva:HMPREF0424_0886, gva:HMPREF0424_0018